NP_bin_56_pep (JianfengLiu1/Biohydrogen_GEMs_iMeta): Purine and Pyrimidine Biosynthesis
Organism: an organism or community that the file does not name
25 reactions and 19 genes.
The model file names no subsystems; reactions are grouped by the subsystem or pathway that their identifiers have in BiGG, VMH, KEGG or MetaCyc, so a group may be only a fragment of its pathway.

1. Adenylosuccinate synthase (ADSS), EC 6.3.4.4
   L-Aspartate + GTP + IMP => N6-(1,2-Dicarboxyethyl)-AMP + GDP + 2 H+ + Phosphate  (cytosol)
   Genes: NP_bin_56_GM000262
   Rhea 15753, 15754; KEGG R01135; MetaNetX MNXR95495

2. Adenylsuccinate lyase (ADSL1r), EC 4.3.2.2
   N6-(1,2-Dicarboxyethyl)-AMP <=> AMP + Fumarate  (cytosol)
   Genes: NP_bin_56_GM001702
   Rhea 16853, 16854; KEGG R01083; MetaNetX MNXR95493

3. Adenylosuccinate lyase (ADSL2r), EC 4.3.2.2
   (S)-2-[5-Amino-1-(5-phospho-D-ribosyl)imidazole-4-carboxamido]succinate <=> 5-Amino-1-(5-Phospho-D-ribosyl)imidazole-4-carboxamide + Fumarate  (cytosol)
   Genes: NP_bin_56_GM001702
   Rhea 23920, 23921; KEGG R04559; MetaNetX MNXR108966

4. Phosphoribosylaminoimidazolecarboxamide formyltransferase (AICART), EC 2.1.2.3
   10-Formyltetrahydrofolate + 5-Amino-1-(5-Phospho-D-ribosyl)imidazole-4-carboxamide <=> 5-Formamido-1-(5-phospho-D-ribosyl)imidazole-4-carboxamide + 5,6,7,8-Tetrahydrofolate  (cytosol)
   Rhea 22192, 22193; KEGG R04560; MetaNetX MNXR95639

5. IMP cyclohydrolase (IMPC), EC 2.1.2.3, 3.5.4.10
   H2O + IMP <=> 5-Formamido-1-(5-phospho-D-ribosyl)imidazole-4-carboxamide  (cytosol)
   Rhea 18445, 18446; KEGG R01127; MetaNetX MNXR100783

6. Phosphoribosylglycinamide formyltransferase (GARFT), EC 2.1.2.2
   10-Formyltetrahydrofolate + N1-(5-Phospho-D-ribosyl)glycinamide <=> N2-Formyl-N1-(5-phospho-D-ribosyl)glycinamide + H+ + 5,6,7,8-Tetrahydrofolate  (cytosol)
   Genes: NP_bin_56_GM000627 or NP_bin_56_GM001704
   Rhea 15053, 15054; KEGG R04325; MetaNetX MNXR99623

7. Phosphoribosylformylglycinamidine synthase (PRFGS), EC 6.3.5.3
   ATP + N2-Formyl-N1-(5-phospho-D-ribosyl)glycinamide + L-Glutamine + H2O => ADP + 2-(Formamido)-N1-(5-phospho-D-ribosyl)acetamidine + L-Glutamate + 2 H+ + Phosphate  (cytosol)
   Genes: NP_bin_56_GM001700 or (NP_bin_56_GM001699 and NP_bin_56_GM001700)
   Rhea 17129, 17130; MetaNetX MNXR138721

8. Phosphoribosylaminoimidazole synthase (PRAIS), EC 6.3.3.1
   ATP + 2-(Formamido)-N1-(5-phospho-D-ribosyl)acetamidine => ADP + 5-amino-1-(5-phospho-D-ribosyl)imidazole + H+ + Phosphate  (cytosol)
   Genes: NP_bin_56_GM000628 or NP_bin_56_GM001704
   Rhea 23032, 23033; MetaNetX MNXR138720

9. Phosphoribosylaminoimidazole carboxylase (AIRC2), EC 6.3.4.18
   5-amino-1-(5-phospho-D-ribosyl)imidazole + ATP + Bicarbonate => 5-phosphoribosyl-5-carboxyaminoimidazole + ADP + H+ + Phosphate  (cytosol)
   Genes: NP_bin_56_GM000872
   Rhea 19317, 19318; MetaNetX MNXR95644

10. Phosphoribosylaminoimidazole carboxylase (mutase rxn) (AIRC3), EC 5.4.99.18
   5-amino-1-(5-phospho-D-ribosyl)imidazole-4-carboxylate <=> 5-phosphoribosyl-5-carboxyaminoimidazole  (cytosol)
   Genes: NP_bin_56_GM000872
   Rhea 13193, 13194; KEGG R07405; MetaNetX MNXR95645

11. Fumarate dependent DHORD (DHORDfum), EC 1.3.98.1
   (S)-Dihydroorotate + Fumarate => Orotate + Succinate  (cytosol)
   Genes: NP_bin_56_GM001168
   Rhea 30059, 30060; KEGG R01867; MetaNetX MNXR97425

12. Orotate phosphoribosyltransferase (ORPT), EC 2.4.2.10
   Orotidine 5'-phosphate + Diphosphate <=> Orotate + 5-Phospho-alpha-D-ribose 1-diphosphate  (cytosol)
   Rhea 10380, 10381; KEGG R01870; MetaNetX MNXR102231

13. Glutamine phosphoribosyldiphosphate amidotransferase (GLUPRT), EC 2.4.2.14
   L-Glutamine + H2O + 5-Phospho-alpha-D-ribose 1-diphosphate => L-Glutamate + Diphosphate + 5-Phospho-beta-D-ribosylamine  (cytosol)
   Genes: NP_bin_56_GM000629
   Rhea 14905, 14906; KEGG R01072; MetaNetX MNXR100287

14. Phosphoribosylglycinamide synthase (PRAGSr), EC 6.3.4.13
   ATP + Glycine + 5-Phospho-beta-D-ribosylamine <=> ADP + N1-(5-Phospho-D-ribosyl)glycinamide + H+ + Phosphate  (cytosol)
   Genes: NP_bin_56_GM001704
   KEGG R04144; MetaNetX MNXR103139

15. GAR transformylase-T (GART), EC 2.1.2.-
   ATP + Formate + N1-(5-Phospho-D-ribosyl)glycinamide => ADP + N2-Formyl-N1-(5-phospho-D-ribosyl)glycinamide + H+ + Phosphate  (cytosol)
   Genes: NP_bin_56_GM000627
   Rhea 24829, 24830; KEGG R06974; MetaNetX MNXR100042

16. Aspartate carbamoyltransferase (ASPCT), EC 2.1.3.2
   L-Aspartate + Carbamoyl phosphate => N-Carbamoyl-L-aspartate + H+ + Phosphate  (cytosol)
   Genes: NP_bin_56_GM001177
   Rhea 20013, 20014; KEGG R01397; MetaNetX MNXR96080

17. Dihydroorotase (DHORTS), EC 3.5.2.3
   (S)-Dihydroorotate + H2O <=> N-Carbamoyl-L-aspartate + H+  (cytosol)
   Genes: NP_bin_56_GM000024
   Rhea 24296, 24297; KEGG R01993; MetaNetX MNXR97428

18. CTP synthase (glutamine) (CTPS2), EC 6.3.4.2
   ATP + L-Glutamine + H2O + UTP => ADP + CTP + L-Glutamate + 2 H+ + Phosphate  (cytosol)
   Genes: NP_bin_56_GM000550
   Rhea 26426, 26427; KEGG R00573; MetaNetX MNXR96945

19. Dihydroorotic acid (menaquinone-8) (DHORD5)
   (S)-Dihydroorotate + Menaquinone 8 => Menaquinol 8 + Orotate  (cytosol)
   Genes: NP_bin_56_GM001787 and NP_bin_56_GM001788
   Rhea 29199, 29200; MetaNetX MNXR97421

20. Dihydoorotic acid dehydrogenase  irreversible (DHORDi), EC 1.3.99.11
   (S)-Dihydroorotate + O2 => Hydrogen peroxide + Orotate  (cytosol)
   Genes: NP_bin_56_GM001787
   Rhea 15441, 15442; MetaNetX MNXR97426

21. IMP dehydrogenase (IMPD), EC 1.1.1.205
   H2O + IMP + NAD+ => H+ + NADH + Xanthosine 5'-phosphate  (cytosol)
   Genes: NP_bin_56_GM000027
   Rhea 11708, 11709; KEGG R01130; MetaNetX MNXR100830

22. GMP synthase (GMPS2), EC 6.3.5.2
   ATP + L-Glutamine + H2O + Xanthosine 5'-phosphate => AMP + L-Glutamate + GMP + 2 H+ + Diphosphate  (cytosol)
   Rhea 11680, 11681; KEGG R01231; MetaNetX MNXR100384

23. Guanylate kinase  GMPdATP (GK2), EC 2.7.4.8
   DATP + GMP <=> DADP + GDP  (cytosol)
   Genes: NP_bin_56_GM000184
   MetaNetX MNXR100145

24. Orotidine-5'-phosphate decarboxylase (OMPDC), EC 4.1.1.23
   H+ + Orotidine 5'-phosphate => CO2 + UMP  (cytosol)
   Genes: NP_bin_56_GM001786
   Rhea 11596, 11597; KEGG R00965; MetaNetX MNXR102190

25. Phosphoribosylaminoimidazolesuccinocarboxamide synthase (PRASCSi), EC 6.3.2.6
   5-amino-1-(5-phospho-D-ribosyl)imidazole-4-carboxylate + L-Aspartate + ATP => (S)-2-[5-Amino-1-(5-phospho-D-ribosyl)imidazole-4-carboxamido]succinate + ADP + H+ + Phosphate  (cytosol)
   Genes: NP_bin_56_GM001435
   Rhea 22628, 22629; KEGG R04591; MetaNetX MNXR108987